A KEGG organism pathway
Organism: Marinobacter sp. LQ44 (Prokaryotes > Bacteria > other Gammaproteobacteria > Marinobacter)
The steps and any description are KEGG's general ones. This genome's genes are matched to them by orthology.

## Reactions
  L-Aspartate => 4-Phospho-L-aspartate. ATP + L-Aspartate <=> ADP + 4-Phospho-L-aspartate (R00480, EC 2.7.2.4). Catalysed by aspartate kinase: ASQ50_03255, ASQ50_10130.
  Sulfate => Adenylyl sulfate. ATP + Sulfate <=> Diphosphate + Adenylyl sulfate (R00529, EC 2.7.7.4). Catalysed by sulfate adenylyltransferase subunit 1: ASQ50_04965; sulfate adenylyltransferase subunit 2: ASQ50_04960, ASQ50_15970.
  Pyruvate + L-Aspartate 4-semialdehyde => (2S,4S)-4-Hydroxy-2,3,4,5-tetrahydrodipicolinate. L-Aspartate 4-semialdehyde + Pyruvate <=> (2S,4S)-4-Hydroxy-2,3,4,5-tetrahydrodipicolinate + H2O (R10147, EC 4.3.3.7). Catalysed by 4-hydroxy-tetrahydrodipicolinate synthase: ASQ50_00030.
  (2S,4S)-4-Hydroxy-2,3,4,5-tetrahydrodipicolinate => 2,3,4,5-Tetrahydrodipicolinate. 2,3,4,5-Tetrahydrodipicolinate + NAD+ + H2O <=> (2S,4S)-4-Hydroxy-2,3,4,5-tetrahydrodipicolinate + NADH + H+ (R04198, EC 1.17.1.8). Catalysed by 4-hydroxy-tetrahydrodipicolinate reductase: ASQ50_07755.
  (2S,4S)-4-Hydroxy-2,3,4,5-tetrahydrodipicolinate => 2,3,4,5-Tetrahydrodipicolinate. 2,3,4,5-Tetrahydrodipicolinate + NADP+ + H2O <=> (2S,4S)-4-Hydroxy-2,3,4,5-tetrahydrodipicolinate + NADPH + H+ (R04199, EC 1.17.1.8). Catalysed by 4-hydroxy-tetrahydrodipicolinate reductase: ASQ50_07755.

## Other genes on the map
  ASQ50_00635: aspartate-semialdehyde dehydrogenase [K00133; EC 1.2.1.11]

This pathway is Monobactam biosynthesis - Marinobacter sp. LQ44.
KEGG pathway mlq00261
Class: Metabolism > Biosynthesis of other secondary metabolites

Monobactams are beta-lactam antibiotics containing a monocyclic beta-lactam nucleus, which is structurally different from penicillin and cephalosporin core structures with another fused ring. This diagram shows biosynthesis of nocardicin A, a naturally occurring monobactam, via the pentapeptide formed by condensation of L-4-hydroxyphenylglycine (L-pHPG), L-arginine and L-serine. Other naturally occurring monobactams are also shown but the biosynthetic pathway is not yet fully characterized. Sulfazecin and other 3-aminomonobactamic acid derivatives are derived from serine or threonine, and tabtoxinine-beta-lactam is a phytotoxin. Aztreonam, a synthetic monobactam originally isolated as SQ 26,180 from Chromobacterium violaceum, is the first clinically used monobactam.
